Valine, leucine and isoleucine biosynthesis in Campylobacter jejuni subsp. doylei
Subsystem of 32021.6 (emmamglass/PATHGENN), a genome-scale metabolic model of Campylobacter jejuni subsp. doylei. It holds 16 reactions and 9 genes.
The model file names no subsystems; reactions are grouped by the subsystem or pathway that their identifiers have in BiGG, VMH, KEGG or MetaCyc, so a group may be only a fragment of its pathway.
Identifiers like cjd:JJD26997_1367 are KEGG genes, often of other species, which seem to stand in for this genome's matching genes.

reaction | equation | compartment | EC | gene rule | PMID
(R)-2,3-Dihydroxy-3-methylbutanoate:NADP+ oxidoreductase | NADP + 2,3-Dihydroxy-isovalerate ⇌ NADPH + H+ + 2-Oxo-3-hydroxyisovalerate | cytosol | 1.1.1.86 | cjd:JJD26997_1367 | -
(S)-2-Acetolactate methylmutase | (2S)-2-hydroxy-2-methyl-3-oxobutanoate ⇌ 2-Oxo-3-hydroxyisovalerate | cytosol | 1.1.1.86, 5.4.99.3 | cjd:JJD26997_1367 | -
(R)-2,3-Dihydroxy-3-methylpentanoate:NADP+ oxidoreductase | 2,3-Dihydroxy-3-methylvalerate + NADP ⇌ NADPH + H+ + (R)-3-Hydroxy-3-methyl-2-oxopentanoate | cytosol | 1.1.1.86 | cjd:JJD26997_1367 | -
(S)-2-Aceto-2-hydroxybutanoate:NADP+ oxidoreductase (isomerizing) | 2-Aceto-2-hydroxybutanoate ⇌ (R)-3-Hydroxy-3-methyl-2-oxopentanoate | cytosol | 1.1.1.86, 5.4.99.3 | cjd:JJD26997_1367 | -
(2R,3S)-3-isopropylmalate:NAD+ oxidoreductase | 3-Isopropylmalate + NAD ⇌ 2-isopropyl-3-oxosuccinate + NADH + H+ | cytosol | 1.1.1.85 | cjd:JJD26997_2095 | -
(R)-2-Methylmalate Hydro-Lyase | D-Citramalate ⇌ H2O + Citraconate | cytosol | 4.2.1.35 | cjd:JJD26997_2094 or cjd:JJD26997_2092 | -
2-methylmaleate hydratase | Citraconate + H2O ⇌ D-erythro-3-Methylmalate | cytosol | - | cjd:JJD26997_2094 or cjd:JJD26997_2092 | -
(2R,3S)-3-methylmalate:NAD+ oxidoreductase | D-erythro-3-Methylmalate + NAD → NADH + CO2 + 2-Oxobutyrate | cytosol | 1.1.1.85 | cjd:JJD26997_2095 | -
Acetolactate Synthase | Pyruvate + H+ + 2-Oxobutyrate ⇌ CO2 + 2-Aceto-2-hydroxybutanoate | cytosol | 2.2.1.6 | cjd:JJD26997_1095 or cjd:JJD26997_1096 | -
Isopropylmalate Isomerase | 3-Isopropylmalate ⇌ H2O + 2-Isopropylmaleate | cytosol | 4.2.1.33 | cjd:JJD26997_2094 or cjd:JJD26997_2092 | -
Isopropylmalate Isomerase | 2-Isopropylmalate ⇌ 2-Isopropylmaleate + H2O | cytosol | 4.2.1.33 | cjd:JJD26997_2094 or cjd:JJD26997_2092 | -
(S)-2-acetolactate pyruvate-lyase (carboxylating) | 2 Pyruvate + H+ → CO2 + (2S)-2-hydroxy-2-methyl-3-oxobutanoate | cytosol | 2.2.1.6, 4.1.3.18 | cjd:JJD26997_1095 or cjd:JJD26997_1096 | -
(R)-2,3-Dihydroxy-3-methylbutanoate:NADP+ oxidoreductase (isomerizing) | (2S)-2-hydroxy-2-methyl-3-oxobutanoate + NADPH + H+ ⇌ (2R)-2,3-dihydroxy-3-methylbutanoate + NADP | cytosol | 1.1.1.86 | cjd:JJD26997_1367 | -
(R)-2,3-Dihydroxy-3-methylbutanoate hydro-lyase | (2R)-2,3-dihydroxy-3-methylbutanoate → H2O + 3-Methyl-2-oxobutanoate | cytosol | 4.2.1.9 | cjd:JJD26997_0013 | -
2-Isopropylmalate Synthase | H2O + Acetyl-CoA + 3-Methyl-2-oxobutanoate → CoA + H+ + 2-Isopropylmalate | cytosol | 2.3.3.13, 4.1.3.12 | cjd:JJD26997_2096 or cjd:JJD26997_1386 | -
Dihydroxy-Acid Dehydratase | 2,3-Dihydroxy-3-methylvalerate → H2O + 3MOP | cytosol | 4.2.1.9 | cjd:JJD26997_0013 | -